Pathway: Vancomycin resistance - Arthrobacter sp. Hiyo8
KEGG pathway arh01502
Organism: Arthrobacter sp. Hiyo8 (Prokaryotes > Bacteria > Actinomycetota > Arthrobacter)
Projected from a reference pathway through KEGG orthologs, so not all of it need apply to this organism.
Class: Human Diseases > Drug resistance: antimicrobial

Genes:
- AHiyo8_58150: D-alanine--D-alanine ligase [K01921; EC 6.3.2.4]
- AHiyo8_18600: alanine racemase [K01775; EC 5.1.1.1]
- AHiyo8_51730: alanine racemase [K01775; EC 5.1.1.1]
- AHiyo8_11920: UDP-N-acetylmuramoyl-tripeptide--D-alanyl-D-alanine ligase [K01929; EC 6.3.2.10]
- AHiyo8_11910: phospho-N-acetylmuramoyl-pentapeptide-transferase [K01000; EC 2.7.8.13]
- AHiyo8_11860: UDP-N-acetylglucosamine--N-acetylmuramyl-(pentapeptide) pyrophosphoryl-undecaprenol N-acetylglucosamine transferase [K02563; EC 2.4.1.227]
- AHiyo8_51460: putative carboxypeptidase YodJ [K07260; EC 3.4.17.14]
